Path2Models BMID000000142094: Pantothenate and CoA biosynthesis
Organism: Bacillus subtilis QB928
19 reactions and 19 genes.
The model assigns no subsystems; reactions are grouped by the KEGG pathway of their KEGG reaction, so a group may be only a fragment of its pathway. Arrows are two-way because the pipeline did not curate directions.

reaction | equation | compartment | EC | gene rule | PMID
MNXR392_i: pyruvate:pyruvate acetaldehydetransferase (decarboxylating) | H(+) + 2 pyruvate <=> CO(2) + 2-acetyllactate | intracellular | 2.2.1.6, 4.1.3.18 | B657_28300 or B657_28310 or B657_36010 | -
MNXR3145_i: 2,3-Dihydroxy-3-methylbutanoate:NADP+ oxidoreductase (isomerizing) | H(+) + 2-acetyllactate + NADPH <=> NADP(+) + 2,3-dihydroxy-3-methylbutanoate | intracellular | 1.1.1.86 | B657_28290 | -
MNXR1535_i: 2,3-Dihydroxy-3-methylbutanoate hydro-lyase | 2,3-dihydroxy-3-methylbutanoate <=> H2O + 3-methyl-2-oxobutanoate | intracellular | 4.2.1.9 | B657_21870 | -
MNXR32586_i: L-Valine:2-oxoglutarate aminotransferase | 3-methyl-2-oxobutanoate + L-glutamate <=> L-valine zwitterion + 2-oxoglutarate | intracellular | 2.6.1.42, 2.6.1.6 | B657_02390 or B657_38550 or B657_24080 | -
MNXR3626_i: 5,10-Methylenetetrahydrofolate:3-methyl-2-oxobutanoate hydroxymethyltransferase | (6R)-5,10-methylenetetrahydrofolate + H2O + 3-methyl-2-oxobutanoate <=> (6S)-5,6,7,8-tetrahydrofolate + 2-dehydropantoate | intracellular | 2.1.2.11 | B657_22430 | -
MNXR1788_i: (R)-Pantoate:NADP+ 2-oxidoreductase | H(+) + NADPH + 2-dehydropantoate <=> NADP(+) + (R)-pantoate | intracellular | 1.1.1.169 | B657_14440 or B657_15110 | -
MNXR4088_i: (R)-Pantoate:beta-alanine ligase (AMP-forming) | H(+) + diphosphate(3-) + AMP + (R)-pantothenate <=> beta-alanine zwitterion + ATP + (R)-pantoate | intracellular | 6.3.2.1 | B657_22420 | -
MNXR855_i: L-aspartate 1-carboxy-lyase (beta-alanine-forming) | H(+) + L-aspartate(1-) <=> CO(2) + beta-alanine zwitterion | intracellular | 4.1.1.11, 4.1.1.15 | B657_22410 | -
MNXR6078_i: Pantothenate amidohydrolase | H2O + (R)-pantothenate <=> beta-alanine zwitterion + (R)-pantoate | intracellular | 3.5.1.22 | B657_22420 | -
MNXR4382_i: N-[(R)-4'-Phosphopantothenoyl]-L-cysteine carboxy-lyase | H(+) + N-[(R)-4-phosphonatopantothenoyl]-L-cysteinate <=> CO(2) + D-pantetheine 4'-phosphate | intracellular | 4.1.1.36 | B657_15700 | -
MNXR5843_i: ATP:pantothenate 4'-phosphotransferase | H(+) + D-pantetheine 4'-phosphate + ADP <=> pantetheine + ATP | intracellular | 2.7.1.33, 2.7.1.34 | B657_00700 or B657_23760 | -
MNXR4514_i: ATP:pantetheine-4'-phosphate adenylyltransferase | H(+) + ATP + D-pantetheine 4'-phosphate <=> diphosphate(3-) + 3'-dephospho-CoA(2-) | intracellular | 2.7.7.3 | B657_15020 | -
MNXR1772_i: ATP:dephospho-CoA 3'-phosphotransferase | H(+) + CoA + ADP <=> ATP + 3'-dephospho-CoA(2-) | intracellular | 2.7.1.24 | B657_29060 | -
MNXR1773_i: Dephospho-CoA nucleotidohydrolase | H2O + 3'-dephospho-CoA(2-) <=> 2 H(+) + AMP + D-pantetheine 4'-phosphate | intracellular | 3.6.1.9 | B657_15020 | -
MNXR4401_i: (R)-4'-Phosphopantothenate:L-cysteine ligase | H(+) + diphosphate(3-) + AMP + N-[(R)-4-phosphonatopantothenoyl]-L-cysteinate <=> ATP + (R)-4'-phosphopantothenate + L-cysteine zwitterion | intracellular | 6.3.2.5 | B657_15700 | -
MNXR4400_i: (R)-4'-Phosphopantothenate:L-cysteine ligase | (R)-4'-phosphopantothenate + L-cysteine zwitterion + CTP(3-) <=> H(+) + diphosphate(3-) + CMP + N-[(R)-4-phosphonatopantothenoyl]-L-cysteinate | intracellular | 6.3.2.5 | B657_15700 | -
MNXR15661_i: ATP:pantothenate 4'-phosphotransferase | H(+) + N-[(R)-4-phosphonatopantothenoyl]-L-cysteinate + ADP <=> ATP + N-[(R)-pantothenoyl]-L-cysteinate | intracellular | 2.7.1.33 | B657_00700 or B657_23760 | -
MNXR4362_i: ATP:pantothenate 4'-phosphotransferase | H(+) + (R)-4'-phosphopantothenate + ADP <=> ATP + (R)-pantothenate | intracellular | 2.7.1.33 | B657_00700 or B657_23760 | -
MNXR35618_i: CoA:apo-[acyl-carrier-protein] pantetheinephosphotransferase | CoA + apo-[acyl-carrier protein] <=> adenosine 3',5'-bisphosphate + holo-[acyl-carrier protein] | intracellular | 2.7.8.-, 2.7.8.7 | B657_04620 | -

Genes: B657_02390, B657_38550, B657_24080, B657_21870, B657_28300, B657_28310, B657_36010, B657_22420, B657_22410, B657_29060, B657_04620, B657_00700, B657_23760, B657_15700, B657_14440, B657_15110, B657_22430, B657_28290, B657_15020